Primary bile acid biosynthesis in Corynebacterium aurimucosum (strain ATCC 700975 / DSM 44827 / CN-1)
Subsystem of Path2Models BMID000000141198, a genome-scale metabolic model of Corynebacterium aurimucosum (strain ATCC 700975 / DSM 44827 / CN-1). It holds 2 reactions and 1 gene.
The model assigns no subsystems; reactions are grouped by the KEGG pathway of their KEGG reaction, so a group may be only a fragment of its pathway. Arrows are two-way because the pipeline did not curate directions.

1. 3alpha,7alpha-dihydroxy-5beta-cholestanoyl-CoA 25-epimerase (MNXR18350_i), EC 5.1.99.4
   (25R)-3alpha,7alpha-dihydroxy-5beta-cholestan-26-oyl-CoA(4-) ⇌ (25S)-3α,7α-dihydroxy-5β-cholestanoyl-CoA  (intracellular)
   Genes: MetaCyc_GMCS_1008_MONOMER

2. 3alpha,7alpha,12alpha-trihydroxy-5beta-cholestan-26-oyl-CoA 25-epimerase (MNXR60899_i), EC 5.1.99.4
   (25R)-3alpha,7alpha,12alpha-trihydroxy-5beta-cholestan-26-oyl-CoA(4-) ⇌ (25S)-3α,7α,12α-trihydroxy-5β-cholestanoyl-CoA  (intracellular)
   Genes: MetaCyc_GMCS_1008_MONOMER